One subsystem of Path2Models BMID000000141158, a genome-scale metabolic model of Lactobacillus gasseri (strain ATCC 33323 / DSM 20243): 8 reactions and 14 genes.
The model assigns no subsystems; reactions are grouped by the KEGG pathway of their KEGG reaction, so a group may be only a fragment of its pathway. Arrows are two-way because the pipeline did not curate directions.

- (6R)-5,10-methylenetetrahydrofolate + H2O + glycine <-> L-serine + (6S)-5,6,7,8-tetrahydrofolate in the intracellular. 5,10-Methylenetetrahydrofolate:glycine hydroxymethyltransferase (EC 2.1.2.1), encoded by glyA or MetaCyc_GHTY_256_MONOMER.
- H2O + linamarin <-> beta-D-glucose + 2-hydroxy-2-methylpropanenitrile in the intracellular. RXN-5341.c (EC 3.2.1.21), encoded by bglX or MetaCyc_GHTY_185_MONOMER or MetaCyc_GHTY_190_MONOMER or MetaCyc_GHTY_196_MONOMER or MetaCyc_GHTY_1668_MONOMER.
- beta-D-glucose + (2R)-2-hydroxy-2-methylbutanenitrile <-> lotaustralin + H2O in the intracellular. RXN-9674.c (EC 3.2.1.21), encoded by bglX or MetaCyc_GHTY_185_MONOMER or MetaCyc_GHTY_190_MONOMER or MetaCyc_GHTY_196_MONOMER or MetaCyc_GHTY_1668_MONOMER.
- H2O + dhurrin <-> beta-D-glucose + (S)-4-hydroxymandelonitrile in the intracellular. RXN-9588.c (EC 3.2.1.-, 3.2.1.21), encoded by bglX.
- H2O + (R)-amygdalin <-> (R)-prunasin + D-glucopyranose in the intracellular. amygdalin beta-glucosidase (EC 3.2.1.117, 3.2.1.21), encoded by bglX.
- H2O + (R)-prunasin <-> mandelonitrile + D-glucopyranose in the intracellular. (R)-Prunasin beta-D-glucohydrolase (EC 3.2.1.118, 3.2.1.21), encoded by bglX.
- H(+) + diphosphate(3-) + AMP + L-asparagine zwitterion <-> NH4(+) + ATP + L-aspartate(1-) in the intracellular. L-aspartate:ammonia ligase (AMP-forming) (EC 6.3.1.1, 6.3.5.4), encoded by asnA or asnB or LGAS_RS04185 or MetaCyc_GHTY_135_MONOMER or MetaCyc_GHTY_1786_MONOMER.
- NH4(+) + L-aspartate(1-) <-> L-asparagine zwitterion + H2O in the intracellular. L-Asparagine amidohydrolase (EC 3.5.1.1, 3.5.1.38, 3.5.5.4), encoded by LGAS_RS04185 or asnB or asnA or MetaCyc_GHTY_851_MONOMER or MetaCyc_GHTY_1433_MONOMER.

Genes: asnA, asnB, LGAS_RS04185, MetaCyc_GHTY_135_MONOMER, MetaCyc_GHTY_1786_MONOMER, MetaCyc_GHTY_851_MONOMER, MetaCyc_GHTY_1433_MONOMER, glyA, MetaCyc_GHTY_256_MONOMER, bglX, MetaCyc_GHTY_185_MONOMER, MetaCyc_GHTY_190_MONOMER, MetaCyc_GHTY_196_MONOMER, MetaCyc_GHTY_1668_MONOMER

Subsystem: Cyanoamino acid metabolism